Fructose and mannose metabolism in an organism or community that the file does not name
Subsystem of bin51.fa_assembly.RAST.mdl (vicru93/Community-scale-metabolic-modelling-in-AD), a genome-scale metabolic model of an organism or community that the file does not name. It holds 8 reactions and 20 genes.
The model file names no subsystems; reactions are grouped by the subsystem or pathway that their identifiers have in BiGG, VMH, KEGG or MetaCyc, so a group may be only a fragment of its pathway.

1. ATP:D-fructose-1-phosphate 6-phosphotransferase (rxn01492_c0), EC 2.7.1.56
   ATP + D-fructose-1-phosphate -> ADP + H+ + D-fructose-1,6-bisphosphate  (cytosol)
   Genes: bin51.fa_assembly.RAST.CDS.926_mRNA and bin51.fa_assembly.RAST.CDS.926

2. D-Fructose 1-phosphate D-glyceraldehyde-3-phosphate-lyase (rxn01870_c0), EC 4.1.2.13
   D-fructose-1-phosphate <-> Glycerone-phosphate + D-Glyceraldehyde  (cytosol)
   Genes: bin51.fa_assembly.RAST.CDS.1640_mRNA and bin51.fa_assembly.RAST.CDS.1640 and bin51.fa_assembly.RAST.CDS.946_mRNA and bin51.fa_assembly.RAST.CDS.760_mRNA and bin51.fa_assembly.RAST.CDS.760 and bin51.fa_assembly.RAST.CDS.946

3. L-fucose aldose-ketose-isomerase (rxn02263_c0), EC 5.3.1.3, 5.3.1.25
   L-Fucose <-> L-Fuculose  (cytosol)
   Genes: bin51.fa_assembly.RAST.CDS.1775

4. ATP:L-fuculose 1-phosphotransferase (rxn02319_c0), EC 2.7.1.51
   ATP + L-Fuculose -> ADP + H+ + L-Fuculose1-phosphate  (cytosol)
   Genes: bin51.fa_assembly.RAST.CDS.1776 and bin51.fa_assembly.RAST.CDS.1776_mRNA and bin51.fa_assembly.RAST.CDS.178 and bin51.fa_assembly.RAST.CDS.178_mRNA

5. L-Rhamnose ketol-isomerase (rxn01761_c0), EC 5.3.1.14
   L-Rhamnose <-> L-Rhamnulose  (cytosol)
   Genes: bin51.fa_assembly.RAST.CDS.14

6. L-Rhamnose ketol-isomerase (rxn15337_c0), EC 5.3.1.14
   beta-L-Rhamnose <-> L-Rhamnulose  (cytosol)
   Genes: bin51.fa_assembly.RAST.CDS.14

7. L-Rhamnose ketol-isomerase (rxn15338_c0), EC 5.3.1.14
   alpha-L-Rhamnose <-> L-Rhamnulose  (cytosol)
   Genes: bin51.fa_assembly.RAST.CDS.14

8. D-Mannose 6-phosphate 1,6-phosphomutase (rxn01329_c0), EC 5.4.2.8
   D-mannose-6-phosphate <-> D-Mannose1-phosphate  (cytosol)
   Genes: bin51.fa_assembly.RAST.CDS.864_mRNA and bin51.fa_assembly.RAST.CDS.193 and bin51.fa_assembly.RAST.CDS.193_mRNA and bin51.fa_assembly.RAST.CDS.864 and bin51.fa_assembly.RAST.CDS.315 and bin51.fa_assembly.RAST.CDS.315_mRNA